AGORA2 Yersinia pseudotuberculosis B 7194: Ascorbate and aldarate metabolism
Organism: Yersinia pseudotuberculosis B 7194
6 reactions and 7 genes.

reaction | equation | compartment | EC | gene rule | PMID
2DDPENTHL: 2-Dehydro-3-deoxy-L-arabinonate hydro-lyase | 2-Dehydro-3-deoxy-L-pentonate => 2,5-Dioxopentanoate + H2O | cytosol | 4.2.1.43 | WP_011191888.1 or QZ34_RS15470 | -
GALCTD: galactarate dehydratase | D-Galactarate => 5-Dehydro-4-deoxy-D-glucarate + H2O | cytosol | 4.2.1.42 | QZ34_RS16095 or WP_011191500.1 | -
D4DGCDi: 5-Dehydro-4-deoxy-D-glucarate hydro-lyase (decarboxylating), irreversible | 5-Dehydro-4-deoxy-D-glucarate + H+ => 2,5-Dioxopentanoate + CO2 + H2O | cytosol | - | WP_011191880.1 | -
GLCRD: glucarate dehydratase | D-glucarate(2-) => 5-Dehydro-4-deoxy-D-glucarate + H2O | cytosol | 4.2.1.40 | WP_050128182.1 | -
GLCRHL: D-glucarate hydro-lyase | D-glucarate(2-) => 2-Dehydro-3-deoxy-D-glucarate + H2O | cytosol | 4.2.1.40 | WP_050128182.1 | -
LGCN14LACH: L-Gulono-1,4-lactone lactonohydrolase | L-gulono-1,4-lactone + H2O <=> L-gulonate + H+ | cytosol | - | arfB | -